One subsystem of Gut microbiome atlas model msp_0245, a genome-scale metabolic model of Megasphaera massiliensis (metagenomic species pangenome msp_0245): 3 reactions.
The model file names no subsystems; reactions are grouped by the subsystem or pathway that their identifiers have in BiGG, VMH, KEGG or MetaCyc, so a group may be only a fragment of its pathway.

reaction | equation | compartment | EC | gene rule | PMID
Acetyl-CoA:orthophosphate acetyltransferase | Phosphate + Acetyl-CoA + H+ <=> CoA + Acetylphosphate | cytosol | 2.3.1.8 | - | -
ATP:acetate phosphotransferase | ADP + Acetylphosphate => ATP + Acetate + H+ | cytosol | 2.7.2.1, 2.7.2.15 | - | -
(5-Glutamyl)-peptide:amino-acid 5-glutamyltransferase | H+ + Taurine + (5-L-Glutamyl)-peptide <=> 5-Glutamyl-taurine + Peptide | cytosol | 2.3.2.2 | - | -

Subsystem: Taurine and hypotaurine metabolism